One subsystem of ec042 (PaulineGHG/aucomana), a genome-scale metabolic model of an organism or community that the file does not name: 4 reactions and 4 genes.

reaction | equation | compartment | EC | gene rule | PMID
pyrazinamidase/nicotinamidase | nicotinamide + H2O -> ammonium + nicotinate | cytosol | - | EC042_1934 | -
nicotinate phosphoribosyltransferase | nicotinate + ATP + 5-phospho-α-D-ribose 1-diphosphate + H2O -> β-nicotinate D-ribonucleotide + diphosphate + ADP + phosphate | cytosol | - | EC042_1022 | -
nicotinate-nucleotide adenylyltransferase | β-nicotinate D-ribonucleotide + ATP + H+ -> nicotinate adenine dinucleotide + diphosphate | cytosol | - | EC042_0674 | -
NH3-dependent NAD(+) synthetase | ATP + L-glutamine + nicotinate adenine dinucleotide + H2O -> H+ + L-glutamate + AMP + diphosphate + NAD+ | cytosol | - | EC042_1905 | -

Genes: EC042_1905, EC042_0674, EC042_1934, EC042_1022

Subsystem: NAD salvage pathway V (PNC V cycle)